Porphyrin and chlorophyll metabolism in [Eubacterium] sp. CAG:115 (metagenomic species pangenome msp_0047)
Subsystem of Gut microbiome atlas model msp_0047, a genome-scale metabolic model of [Eubacterium] sp. CAG:115 (metagenomic species pangenome msp_0047). It holds 41 reactions.
The model file names no subsystems; reactions are grouped by the subsystem or pathway that their identifiers have in BiGG, VMH, KEGG or MetaCyc, so a group may be only a fragment of its pathway.

reaction | equation | compartment | EC | gene rule | PMID
rxn00029: 5-Aminolevulinate hydro-lyase(adding 5-aminolevulinate and | 2 5-Aminolevulinate -> 2 H2O + H+ + Porphobilinogen | cytosol | 4.2.1.24 | - | -
rxn00060: Porphobilinogen ammonia-lyase (polymerizing) | H2O + 4 Porphobilinogen -> 4 NH3 + Hydroxymethylbilane | cytosol | 2.5.1.61, 4.3.1.8 | - | -
rxn02264: Hydroxymethylbilane hydro-lyase(cyclizing) | Hydroxymethylbilane <-> H2O + UroporphyrinogenIII | cytosol | 4.2.1.75 | - | -
rxn01629: (S)-4-Amino-5-oxopentanoate 4,5-aminomutase | 5-Aminolevulinate <-> L-Glutamate1-semialdehyde | cytosol | 5.4.3.8 | - | -
rxn06591: L-glutamate-semialdehyde: NADP+ | NADPH + H+ + L-Glutamyl-tRNA-Glu <-> NADP + L-Glutamate1-semialdehyde + tRNA-Glu | cytosol | 1.2.1.70 | - | -
rxn06937: L-Glutamate:tRNA(Glu) ligase (AMP-forming) | ATP + L-Glutamate + H+ + tRNA-Glu -> PPi + AMP + L-Glutamyl-tRNA-Glu | cytosol | 6.1.1.17, 6.1.1.24 | - | -
rxn02056: S-Adenosyl-L-methionine:uroporphyrin-III C-methyltransferase | 2 H+ + Siroheme -> Sirohydrochlorin + Fe2+ | cytosol | 4.99.1.4 | - | -
rxn02774: S-Adenosyl-L-methionine:uroporphyrin-III C-methyltransferase | NADH + H+ + Sirohydrochlorin -> NAD + Precorrin 2 | cytosol | 1.3.1.76, 2.1.1.107 | - | -
rxn02775: S-Adenosyl-L-methionine:precorrin-4 C20-methyltransferase | S-Adenosyl-L-methionine + H+ + Precorrin 2 <-> S-Adenosyl-homocysteine + Precorrin 3A | cytosol | 2.1.1.130 | - | -
rxn03491: S-Adenosyl-L-methionine:1-precorrin-6Y C5,15-methyltransferase | 2 S-Adenosyl-L-methionine + Precorrin 6B <-> CO2 + 2 S-Adenosyl-homocysteine + 2 H+ + Precorrin 8 | cytosol | 2.1.1.132 | - | -
rxn03513: S-Adenosyl-L-methionine:precorrin-3B C17-methyltransferase | S-Adenosyl-L-methionine + Precorrin 3B <-> S-Adenosyl-homocysteine + 2 H+ + Precorrin 4 | cytosol | 2.1.1.131 | - | -
rxn03514: S-adenosyl-L-methionine:precorrin-4 C11 methyltransferase | S-Adenosyl-L-methionine + Precorrin 4 <-> S-Adenosyl-homocysteine + H+ + Precorrin 5 | cytosol | 2.1.1.133 | - | -
rxn04047: precorrin-3B C17-methyltransferase | S-Adenosyl-L-methionine + Cobalt-precorrin 3 <-> S-Adenosyl-homocysteine + H+ + Cobalt-precorrin 4 | cytosol | 2.1.1.131 | - | -
rxn04048: cobalt-precorrin-4 methyltransferase | S-Adenosyl-L-methionine + Cobalt-precorrin 4 <-> S-Adenosyl-homocysteine + Cobalt-precorrin 5 | cytosol | 2.1.1.133 | - | -
rxn07587 | S-Adenosyl-homocysteine + H+ + Cobalt-precorrin 6 -> S-Adenosyl-L-methionine + Cobalt-precorrin 5B | cytosol | 2.1.1.195 | - | -
rxn04704: coproporphyrinogen-III:S-adenosyl-L-methionine | 2 S-Adenosyl-L-methionine + CoproporphyrinogenIII <-> 2 CO2 + 2 L-Methionine + ProtoporphyrinogenIX + 2 5'-Deoxyadenosine | cytosol | 1.3.99.22 | - | -
rxn14270: S-adenosyl-L-methionine:cobalt-factor-II C20-methyltransferase | S-Adenosyl-L-methionine + Cobalt-precorrin 2 <-> S-Adenosyl-homocysteine + Cobalt-factor III | cytosol | 2.1.1.151 | - | -
rxn07589 | CO2 + S-Adenosyl-homocysteine + Cobalt-precorrin 8 -> S-Adenosyl-L-methionine + Cobalt-precorrin 7 | cytosol | 2.1.1.196 | - | -
rxn07586 | H+ + Acetaldehyde + Cobalt-precorrin 5B -> H2O + Cobalt-precorrin 5 | cytosol | 3.7.1.12 | - | -
rxn03512: Precorrin 8X 11,12-methylmutase | H+ + Precorrin 8 <-> Hydrogenobyrinate | cytosol | 5.4.1.2 | - | -
rxn06887 | 2 H2O + 2 ATP + 2 L-Glutamine + Hydrogenobyrinate <-> 2 ADP + 2 Phosphate + 2 L-Glutamate + 2 H+ + Hydrogenobyrinate diamide | cytosol | 6.3.5.9 | - | -
rxn03540: adenosylcobyric acid synthase (glutamine-hydrolysing) | 4 H2O + 4 ATP + 4 L-Glutamine + Adenosyl cobyrinate diamide <-> 4 ADP + 4 Phosphate + 4 L-Glutamate + 4 H+ + Adenosylcobyric acid | cytosol | 6.3.5.10 | - | -
rxn06979 | 2 H2O + 2 ATP + 2 L-Glutamine + Cobyrinate <-> 2 ADP + 2 Phosphate + 2 L-Glutamate + 2 H+ + Cob(II)yrinate diamide | cytosol | 6.3.1.- | - | -
rxn11650: cob(II)yrinic acid-a,c-diamide:FMN oxidoreductase | FMNH2 + 2 Cob(II)yrinate diamide -> FMN + 2 H+ + 2 Cob(I)yrinate diamide | cytosol | 1.16.8.1 | - | -
rxn04384: adenosylcobyric acid:(R)-1-aminopropan-2-yl phosphate ligase | ATP + (R)-1-Aminopropan-2-yl phosphate + Adenosylcobyric acid <-> ADP + Phosphate + 2 H+ + Adenosyl cobinamide phosphate | cytosol | 6.3.1.10 | - | -
rxn03536: Adenosyl cobinamide kinase | ADP + H+ + Adenosyl cobinamide phosphate -> ATP + Adenosyl cobinamide | cytosol | 2.7.1.156 | - | -
rxn05029: ATP:cobinamide Cobeta-adenosyltransferase | Triphosphate + Adenosyl cobinamide -> ATP + Cobinamide | cytosol | 2.5.1.17 | - | -
rxn05054: adenosylcobyric acid:(R)-1-aminopropan-2-ol ligase (ADP-forming) | ADP + Phosphate + H+ + Adenosyl cobinamide -> ATP + 1-Aminopropan-2-ol + Adenosylcobyric acid | cytosol | 6.3.1.10 | - | -
rxn03537: Adenosyl cobinamide phosphate guanyltransferase | GTP + H+ + Adenosyl cobinamide phosphate <-> PPi + Adenosylcobinamide-GDP | cytosol | 2.7.7.62 | - | -
rxn03538: Adenosylcobalamin 5'-phosphate synthase | alpha-Ribazole + Adenosylcobinamide-GDP <-> GMP + Calomide | cytosol | 2.7.8.26 | - | -
rxn08194: cob(I)alamin adenosyltransferase | ATP + Cbl <-> Calomide + Triphosphate | cytosol | 2.5.1.17 | - | -
rxn03535: ATP:cob(I)yrinic acid-a,c-diamide Cobeta-adenosyltransferase | Triphosphate + Adenosyl cobyrinate diamide -> ATP + Cob(I)yrinate diamide | cytosol | 2.5.1.17 | - | -
rxn04413 | GDP + H+ + Adenosyl cobinamide phosphate -> GTP + Adenosyl cobinamide | cytosol | 2.7.1.156 | - | -
rxn00224: Protoporphyrin ferro-lyase | Protoporphyrin + Fe2+ -> Heme + 2 H+ | cytosol | 4.99.1.1 | - | -
rxn02897: Nicotinate-nucleotide:dimethylbenzimidazole | Nicotinate ribonucleotide + Dimethylbenzimidazole <-> H+ + Niacin + alpha-Ribazole 5'-phosphate | cytosol | 2.4.2.21 | - | -
rxn03150: alpha-ribazole 5-phosphate phosphatase | H2O + alpha-Ribazole 5'-phosphate -> Phosphate + H+ + alpha-Ribazole | cytosol | 3.1.3.73 | - | -
rxn03492: precorrin-6Y:NADP+ oxidoreductase | NADP + Precorrin 6B <-> NADPH + H+ + Precorrin 6A | cytosol | 1.3.1.54 | - | -
rxn04045: sirohydrochlorin cobalt-lyase | Cobalt-precorrin 2 -> 2 H+ + Co2+ + Sirohydrochlorin | cytosol | 4.99.1.3 | - | -
rxn04050: precorrin-6A reductase | NADPH + H+ + Cobalt-precorrin 6 <-> NADP + Cobalt-precorrin 6B | cytosol | 1.3.1.54 | - | -
rxn04052: precorrin-8X methylmutase | Cobalt-precorrin 8 <-> Cobyrinate | cytosol | 5.4.1.2 | - | -
rxn04385: L-threonine-O-3-phosphate carboxy-lyase | H+ + L-Threonine phosphate -> CO2 + (R)-1-Aminopropan-2-yl phosphate | cytosol | 4.1.1.81 | - | -